One subsystem of AGORA2 Bifidobacterium breve 12L, a genome-scale metabolic model of Bifidobacterium breve 12L, version 2.01: 159 reactions and 106 genes.

- ATP + H2O -> ADP + H+ + phosphate in the cytosol. Demand for ATP, Cytosolic, no gene assigned. MetaNetX MNXR892.
- -> DNA replication in the cytosol. DNA replication, encoded by B12L_RS02955 and B12L_RS00815 and B12L_RS00680 and B12L_RS06255 and B12L_RS00030 and B12L_RS02345 and (B12L_RS07360 or B12L_RS04125) and B12L_RS05975 and B12L_RS05605 and B12L_RS06720 and B12L_RS05870 and B12L_RS00005 and (B12L_RS06995 or B12L_RS01095 or B12L_RS01575) and B12L_RS00025 and B12L_RS00825 and B12L_RS05565 and unknown genes and B12L_RS05185 and unknown gene and B12L_RS00010 and B12L_RS05875 and unknown gene.
- -> Protein biosynthesis in the cytosol. Protein biosynthesis, encoded by B12L_RS05900 and B12L_RS01610 and unknown gene and B12L_RS07840 and unknown genes and B12L_RS07785 and B12L_RS09410 and B12L_RS07910 and B12L_RS07855 and B12L_RS07860 and B12L_RS08260 and B12L_RS07905 and B12L_RS07900 and B12L_RS07870 and B12L_RS04360 and B12L_RS07820 and B12L_RS07875 and B12L_RS06730 and B12L_RS07895 and B12L_RS08430 and (B12L_RS09660 or B12L_RS07075) and B12L_RS07880 and B12L_RS01100 and unknown genes and B12L_RS05050 and B12L_RS07845 and B12L_RS07825 and B12L_RS07835 and B12L_RS08530 and B12L_RS07890 and B12L_RS00250 and B12L_RS07830 and B12L_RS01170 and B12L_RS02615 and B12L_RS01755 and B12L_RS08375 and B12L_RS03120 and B12L_RS04195 and B12L_RS08150 and B12L_RS08920 and B12L_RS06485 and B12L_RS03010 and B12L_RS09955 and B12L_RS06805 and B12L_RS08080 and B12L_RS07790 and B12L_RS01245 and B12L_RS01160 and B12L_RS01165 and B12L_RS08425 and B12L_RS01630 and B12L_RS01105 and B12L_RS01670 and (B12L_RS09500 or B12L_RS00895) and B12L_RS07810 and B12L_RS07865 and B12L_RS07850 and B12L_RS08145 and B12L_RS07775 and B12L_RS02620 and B12L_RS07575 and B12L_RS05200 and B12L_RS01550 and B12L_RS06490 and B12L_RS07660 and B12L_RS04145 and B12L_RS05895 and B12L_RS07170 and B12L_RS01090 and B12L_RS04715 and B12L_RS03015 and B12L_RS07975 and B12L_RS07885 and B12L_RS07815 and B12L_RS07970.
- -> RNA transcription in the cytosol. RNA transcription, encoded by B12L_RS05610 and B12L_RS07780 and B12L_RS02110 and unknown gene and B12L_RS02095 and B12L_RS09355 and B12L_RS07740 and unknown gene and B12L_RS08245 and unknown gene and B12L_RS01665 and B12L_RS02115 and B12L_RS09405.
Boundary reactions, cytosol, leaves the system: 4-Hydroxy-benzyl alcohol; 5-deoxyribose; 5-Methylthio-D-ribose; glycolaldehyde.
Boundary reactions, cytosol, both ways: 4,5-dihydroxy-2,3-pentanedione; Produced biomass; Peptidoglycan polymer (n-1 subunits); 5,6-Dimethylbenzimidazole.
Boundary reactions, extracellular space, both ways: (S)-propane-1,2-diol; meso-2,6-Diaminoheptanedioate; 4-Aminobenzoate; 5-Methyltetrahydrofolate; chenodeoxycholate; lithocholate; taurolithocholate; Glycodeoxycholic Acid; Acetate; Acetaldehyde; N-acetyl-D-glucosamine; Adenine; Adenosylcobalamin; L-alanine; L-alanyl-L-aspartate; L-alanyl-L-glutamine; L-alanyl-L-glutamate; L-alanylglycine; L-alanyl-L-histidine; L-alanyl-L-leucine; L-alanyl-L-threonine; Amylopectin, 900 repeat units; amylose (n=300 repeat units, alpha-1,4-glc); L-arabinose; Arbutin; L-arginine; L-aspartate; Biotin; calcium(2+); Cob(I)alamin; Cadmium; Cellotetrose; L-cysteinylglycine; Cholate; Chloride; Carbon dioxide; Co2+; Cu2+; L-cysteine; deoxycholic acid; Dextrin; glycochenodeoxycholate; 2-deoxy-D-ribose; Ethanol; Fe2+; Fe3+; Folate; Formate; D-Fructose; L-fucose; Fumarate; D-Galactose; Galactan (ECMDB21653); D-Galactosamine; galactitol; D-Glucosamine; glycocholate; D-glucose; L-glutamate; Glycine; Glycyl-L-asparagine; Glycyl-L-aspartate; Glycerol; Gly-Cys; Glycyl-L-glutamine; Glycyl-L-glutamate; Glycylleucine; Glycyl-L-methionine; Glycylphenylalanine; Glycylproline; Glycyl-L-tyrosine; proton; Water; Hg2+; L-histidine; Hypoxanthine; L-isoleucine; Isomaltose, Brachiose; potassium; Kestose (2 fru, 1 glc inulin-type fructo-oligosaccharide); Kestopentaose (4 fru, 1 glc inulin-type fructo-oligosaccharide); Kestotetraose (3 fru, 1 glc inulin-type fructo-oligosaccharide); L-lactate; Lactose; L-leucine; linoleate; L-lysine; Maltose; Maltohexaose; maltotriose; D-Mannose; mannotriose (beta-1,4); Melibiose; D-Methionine; L-methionine; L-methionyl-L-alanine; L-methionine-R-sulfoxide; L-Methionine Sulfoxide; magnesium; Mn2+; D-Mannitol; Menaquinone 7; Sodium; Nicotinate; Ammonium; O2; Orotate; Lead; L-phenylalanine; Protoheme; hydrogenphosphate; (R)-Pantothenate; Diphosphate; L-proline; Pyridoxamine; Pyridoxal; Pyridoxine; Raffinose; D-ribose; Riboflavin; Salicin; D-glucitol; L-serine; sulfate; Spermidine; starch, structure 1 (1,6-{7[1,4-Glc], 4[1,4-Glc]}); starch, structure 2 (1,6-{2[1,4-Glc], [1,4-Glc]}); Stachyose; Succinate; Sucrose; Taurine; taurocholate; taurochenodeoxycholate; Taurodeoxycholic acid; 5,6,7,8-Tetrahydrofolate; Thiamin; L-threonine; Trehalose; L-tryptophan; thiosulfate(2-); L-tyrosine; Urea; L-valine; Xanthine; aldehydo-D-xylose; Xylooligosaccharide, xylotetraose; Zinc.

Subsystem: Exchange/demand reaction